One subsystem of AGORA2 Lachnobacterium bovis NK4B19, a genome-scale metabolic model of Lachnobacterium bovis NK4B19, version 2.01: 6 reactions and 2 genes.
Reactions are grouped by the subsystem they have in other AGORA2 strains.

1. acyl-CoA dehydrogenase (butanoyl-CoA)
   crotonoyl-CoA(4-) + proton + Nicotinamide adenine dinucleotide - reduced -> Butanoyl-CoA + Nicotinamide adenine dinucleotide  (cytoplasm)
   Genes: G620_RS0103155

2. Butyryl-CoA:acetate CoA-transferase, EC 2.8.3.8
   Acetate + Butanoyl-CoA -> Acetyl-CoA + Butyrate  (cytoplasm)

3. Conversion of crotonoyl-CoA to butyryl-CoA by Bcd-Etf complex
   crotonoyl-CoA(4-) + Oxidized ferredoxin + 2 proton + 2 Nicotinamide adenine dinucleotide - reduced <-> Butanoyl-CoA + Reduced ferredoxin + 2 Nicotinamide adenine dinucleotide  (cytoplasm)

4. Ferredoxin:NAD oxidoreductase, generating a proton motive force, EC 1.18.1.3
   Reduced ferredoxin [cytoplasm] + Nicotinamide adenine dinucleotide [cytoplasm] <-> Oxidized ferredoxin [cytoplasm] + proton [extracellular] + Nicotinamide adenine dinucleotide - reduced [cytoplasm]

5. acetoacetyl-CoA reductase reversible
   Acetoacetyl-CoA + proton + Nicotinamide adenine dinucleotide phosphate - reduced -> (S)-3-hydroxybutanoyl-CoA(4-) + Nicotinamide adenine dinucleotide phosphate  (cytoplasm)
   Genes: G620_RS0103160

6. (S)-3-Hydroxybutanoyl-coa[c] 3-epimerase, EC 5.1.2.3
   (S)-3-hydroxybutanoyl-CoA(4-) <-> (R)-3-hydroxybutanoyl-CoA(4-)  (cytoplasm)

Genes: G620_RS0103155, G620_RS0103160

Subsystem: Butanoate metabolism